One subsystem of Lactobacillus paracasei N1115 (Tjmoutinho/Lactobacillus), a genome-scale metabolic model of Lacticaseibacillus paracasei N1115: 6 reactions and 1 gene.
The model file names no subsystems; reactions are grouped by the subsystem or pathway that their identifiers have in BiGG, VMH, KEGG or MetaCyc, so a group may be only a fragment of its pathway.

1. hydroxycinnamoyl-CoA:anthocyanidin 3,5-diglucoside 5-O-glucoside-6'''-O-hydroxycinnamoyltransferase, EC 2.3.1.153
   4-Coumaroyl-CoA + Pelargonin ⇌ CoA + Pelargonidin 3-O-beta-D-glucoside 5-O-(6-coumaroyl-beta-D-glucoside)  (cytosol)
   Genes: 1446494_._3_._peg_._2511

2. hydroxycinnamoyl-CoA:anthocyanidin 3,5-diglucoside 5-O-glucoside-6'''-O-hydroxycinnamoyltransferase, EC 2.3.1.153
   Caffeoyl-CoA + Cyanin ⇌ CoA + Cyanidin 3-glucoside 5-caffeoylglucoside  (cytosol)
   Genes: 1446494_._3_._peg_._2511

3. hydroxycinnamoyl-CoA:anthocyanidin 3,5-diglucoside 5-O-glucoside-6'''-O-hydroxycinnamoyltransferase, EC 2.3.1.153
   Caffeoyl-CoA + Delphin ⇌ CoA + Delphinidin 3-glucoside 5-caffoyl-glucoside  (cytosol)
   Genes: 1446494_._3_._peg_._2511

4. hydroxycinnamoyl-CoA:anthocyanidin 3,5-diglucoside 5-O-glucoside-6'''-O-hydroxycinnamoyltransferase, EC 2.3.1.153
   4-Coumaroyl-CoA + Delphin ⇌ CoA + Delphinidin 3-O-beta-D-glucoside 5-O-(6-coumaroyl-beta-D-glucoside)  (cytosol)
   Genes: 1446494_._3_._peg_._2511

5. hydroxycinnamoyl-CoA:anthocyanidin 3,5-diglucoside 5-O-glucoside-6'''-O-hydroxycinnamoyltransferase, EC 2.3.1.153
   Caffeoyl-CoA + Pelargonin ⇌ CoA + Pelargonidin 3-glucoside 5-caffeoylglucoside  (cytosol)
   Genes: 1446494_._3_._peg_._2511

6. hydroxycinnamoyl-CoA:anthocyanidin 3,5-diglucoside 5-O-glucoside-6'''-O-hydroxycinnamoyltransferase, EC 2.3.1.153
   4-Coumaroyl-CoA + Cyanin ⇌ CoA + Cyanidin 3-O-beta-D-glucoside 5-O-(6-coumaroyl-beta-D-glucoside)  (cytosol)
   Genes: 1446494_._3_._peg_._2511

Subsystem: Anthocyanin biosynthesis